Transport, mitochondria in an organism that the file does not name
Subsystem of Published model iRC1080, a genome-scale metabolic model of an organism that the file does not name. It holds 58 reactions and 44 genes.
The model file names no subsystems; reactions are grouped by the subsystem or pathway that their identifiers have in BiGG, VMH, KEGG or MetaCyc, so a group may be only a fragment of its pathway.

1. 1-Aminocyclopropane-1-carboxylate transport, mitochondria (1ACPCtm)
   1-Aminocyclopropane-1-carboxylate [cytosol] <-> 1-Aminocyclopropane-1-carboxylate [mitochondria]

2. 2,3-Dihydroxy-3-methylbutanoate transport, mitochondria (23DHMBtm)
   (R)-2,3-Dihydroxy-3-methylbutanoate [cytosol] <-> (R)-2,3-Dihydroxy-3-methylbutanoate [mitochondria]

3. glycerate transport, mitochondria (2PGtm)
   D-Glycerate 2-phosphate [cytosol] <-> D-Glycerate 2-phosphate [mitochondria]

4. Gamma-aminobutyric acid permease, mitochondrial (4ABUTtmi)
   4-Aminobutanoate [cytosol] + H+ [cytosol] -> 4-Aminobutanoate [mitochondria] + H+ [mitochondria]
   Genes: CRv4_Au5.s4.g11803.t1 [CRv4_Au5_DOT_s4_DOT_g11803_DOT_t1]

5. 4-Methyl-2-oxopentanoate transport via diffusion, mitochondria (4MOPtm)
   4-Methyl-2-oxopentanoate [cytosol] <-> 4-Methyl-2-oxopentanoate [mitochondria]

6. 5-Formyltetrahydrofolate uptake carrier, mitochondria (5FTHFtm)
   5-Formyltetrahydrofolate [cytosol] + H+ [cytosol] <-> 5-Formyltetrahydrofolate [mitochondria] + H+ [mitochondria]
   Genes: CRv4_Au5.s1.g1126.t1 [CRv4_Au5_DOT_s1_DOT_g1126_DOT_t1]

7. 5-Methylthioadenosine transport via diffusion, mitochondria (5MTAtm)
   5-Methylthioadenosine [cytosol] <-> 5-Methylthioadenosine [mitochondria]

8. Acetyl-CoA:CoA antiporter, mitochondrial (ACCOAtm)
   Acetyl-CoA [cytosol] + CoA [mitochondria] <-> Acetyl-CoA [mitochondria] + CoA [cytosol]
   Genes: CRv4_Au5.s7.g14228.t1 [CRv4_Au5_DOT_s7_DOT_g14228_DOT_t1]

9. efflux pump for O-acetylserine, mitochondria (ACSERtmi)
   O-Acetyl-L-serine [mitochondria] -> O-Acetyl-L-serine [cytosol]
   Genes: CRv4_Au5.s12.g3233.t1 [CRv4_Au5_DOT_s12_DOT_g3233_DOT_t1]

10. Neutral amino acid transporter (ala-L), mitochondrial (ALANA1tm)
   L-Alanine [cytosol] + Sodium [cytosol] <-> L-Alanine [mitochondria] + Sodium [mitochondria]
   Genes: CRv4_Au5.s2.g9042.t1 [CRv4_Au5_DOT_s2_DOT_g9042_DOT_t1]

11. Amino acid transporter (ala-L), mitochondrial (ALAtm)
   L-Alanine [cytosol] + H+ [cytosol] <-> L-Alanine [mitochondria] + H+ [mitochondria]
   Genes: CRv4_Au5.s1.g1788.t1 [CRv4_Au5_DOT_s1_DOT_g1788_DOT_t1] or CRv4_Au5.s7.g14019.t1 [CRv4_Au5_DOT_s7_DOT_g14019_DOT_t1]

12. Allantoin permease, mitochondrial (ALLTNtm)
   Allantoin [cytosol] + H+ [cytosol] <-> Allantoin [mitochondria] + 2 H+ [mitochondria]
   Genes: CRv4_Au5.s2.g9288.t1 [CRv4_Au5_DOT_s2_DOT_g9288_DOT_t1]

13. allantoate transport via diffusion, mitochondria (ALLTTtm)
   Allantoate [cytosol] <-> Allantoate [mitochondria]

14. S-Adenosylmethioninamine transport via diffusion, mitochondria (AMETAMtm)
   S-Adenosylmethioninamine [cytosol] <-> S-Adenosylmethioninamine [mitochondria]

15. Asparagine/Na+ symporter, mitochondrial (ASNNA1tm)
   L-Asparagine [cytosol] + Sodium [cytosol] <-> L-Asparagine [mitochondria] + H+ [mitochondria] + Sodium [mitochondria]
   Genes: CRv4_Au5.s2.g9042.t1 [CRv4_Au5_DOT_s2_DOT_g9042_DOT_t1]

16. Aspartate:Na+ symporter, mitochondrial (ASPNA1tm)
   L-Aspartate [cytosol] + Sodium [cytosol] <-> L-Aspartate [mitochondria] + Sodium [mitochondria]
   Genes: CRv4_Au5.s10.g767.t1 [CRv4_Au5_DOT_s10_DOT_g767_DOT_t1]

17. Deoxynucleotide carrier (dgtp), mitochondrial (DGTPtm)
   dGDP [cytosol] + dGTP [mitochondria] <-> dGDP [mitochondria] + dGTP [cytosol] + H+ [mitochondria]
   Genes: CRv4_Au5.s19.g8092.t1 [CRv4_Au5_DOT_s19_DOT_g8092_DOT_t1]

18. (S)-Dihydroorotate transport via diffusion, mitochondria (DHORStm)
   (S)-Dihydroorotate [cytosol] <-> (S)-Dihydroorotate [mitochondria] + H+ [mitochondria]

19. FADH2 transport, mitochondria (FADH2tm)
   FADH2 [cytosol] <-> FADH2 [mitochondria]

20. FAD transport by free diffusion, mitochondria (FADtm)
   FAD [cytosol] <-> FAD [mitochondria]

21. formate transport out via proton symport, mitochondrial (FORtmi)
   Formate [mitochondria] + H+ [mitochondria] -> Formate [cytosol] + H+ [cytosol]
   Genes: CRv4_Au5.s1.g1213.t1 [CRv4_Au5_DOT_s1_DOT_g1213_DOT_t1] or CRv4_Au5.s3.g11354.t1 [CRv4_Au5_DOT_s3_DOT_g11354_DOT_t1] or CRv4_Au5.s7.g14150.t1 [CRv4_Au5_DOT_s7_DOT_g14150_DOT_t1]

22. glycolate transport, mitochondria (GLYCLTtm)
   Glycolate [cytosol] <-> Glycolate [mitochondria]

23. Neutral amino acid transporter (gly), mitochondrial (GLYNA1tm)
   Glycine [cytosol] + Sodium [cytosol] <-> Glycine [mitochondria] + Sodium [mitochondria]
   Genes: CRv4_Au5.s2.g9042.t1 [CRv4_Au5_DOT_s2_DOT_g9042_DOT_t1]

24. GMP transport, mitochondria (GMPtm)
   GMP [cytosol] <-> GMP [mitochondria] + H+ [mitochondria]

25. hydrogen transport, mitochondria (H2tm)
   H2 [cytosol] <-> H2 [mitochondria]

26. homocysteine transport, mitochondria (HCYStm)
   L-Homocysteine [cytosol] <-> L-Homocysteine [mitochondria]

27. Vacuolar amino acid transporter (ile-L), mitochondrial (ILEtm)
   H+ [cytosol] + L-Isoleucine [cytosol] <-> H+ [mitochondria] + L-Isoleucine [mitochondria]
   Genes: CRv4_Au5.s13.g4507.t1 [CRv4_Au5_DOT_s13_DOT_g4507_DOT_t1]

28. Vacuolar amino acid transporter (leu-L), mitochondrial (LEUtm)
   H+ [cytosol] + L-Leucine [cytosol] <-> H+ [mitochondria] + L-Leucine [mitochondria]
   Genes: CRv4_Au5.s13.g4507.t1 [CRv4_Au5_DOT_s13_DOT_g4507_DOT_t1]

29. 5,10-Methenyltetrahydrofolate uptake carrier, mitochondria (METHFtm)
   H+ [cytosol] + 5,10-Methenyltetrahydrofolate [cytosol] <-> H+ [mitochondria] + 5,10-Methenyltetrahydrofolate [mitochondria]
   Genes: CRv4_Au5.s1.g1126.t1 [CRv4_Au5_DOT_s1_DOT_g1126_DOT_t1]

30. Na+-translocating F-type ATPase, mitochondrial (NA1ATPasem), EC 3.6.3.15, 3.6.3.7
   ATP [mitochondria] + H2O [mitochondria] + Sodium [mitochondria] -> ADP [mitochondria] + H+ [mitochondria] + Sodium [cytosol] + Phosphate [mitochondria]
   Genes: (CRv4_Au5.s17.g7007.t1 [CRv4_Au5_DOT_s17_DOT_g7007_DOT_t1] and CRv4_Au5.s10.g33.t1 [CRv4_Au5_DOT_s10_DOT_g33_DOT_t1]) or (CRv4_Au5.s17.g7007.t1 [CRv4_Au5_DOT_s17_DOT_g7007_DOT_t1] and CRv4_Au5.s2.g9136.t1 [CRv4_Au5_DOT_s2_DOT_g9136_DOT_t1])

31. Na+/H+ antiporter, mitochondrial (NA1Htm)
   H+ [mitochondria] + Sodium [cytosol] <-> H+ [cytosol] + Sodium [mitochondria]
   Genes: CRv4_Au5.s16.g6479.t1 [CRv4_Au5_DOT_s16_DOT_g6479_DOT_t1] or CRv4_Au5.s2.g9429.t1 [CRv4_Au5_DOT_s2_DOT_g9429_DOT_t1]

32. Voltage-sensitive Na+ channel, mitochondrial (NA1tm)
   Sodium [cytosol] <-> Sodium [mitochondria]
   Genes: CRv4_Au5.s16.g6362.t1 [CRv4_Au5_DOT_s16_DOT_g6362_DOT_t1]

33. nadh transport, mitochondrial (NADHtm)
   NADH [cytosol] -> NADH [mitochondria]

34. nad transport, mitochondrial (NADtm)
   NAD+ [cytosol] <-> NAD+ [mitochondria]

35. Dicarboxylate/tricarboxylate carrier (oaa:cit), mitochondrial (OAACITtm)
   Citrate [mitochondria] + Oxaloacetate [cytosol] <-> Citrate [cytosol] + Oxaloacetate [mitochondria]
   Genes: CRv4_Au5.s16.g6506.t1 [CRv4_Au5_DOT_s16_DOT_g6506_DOT_t1]

36. Dicarboxylate/tricarboxylate carrier (akg:cit), mitochondrial (AKGCITtm)
   2-Oxoglutarate [cytosol] + Citrate [mitochondria] <-> 2-Oxoglutarate [mitochondria] + Citrate [cytosol]
   Genes: CRv4_Au5.s16.g6506.t1 [CRv4_Au5_DOT_s16_DOT_g6506_DOT_t1]

37. Dicarboxylate/tricarboxylate carrier (akg:icit), mitochondrial (AKGICITtm)
   2-Oxoglutarate [cytosol] + Isocitrate [mitochondria] <-> 2-Oxoglutarate [mitochondria] + Isocitrate [cytosol]
   Genes: CRv4_Au5.s16.g6506.t1 [CRv4_Au5_DOT_s16_DOT_g6506_DOT_t1]

38. Dicarboxylate/tricarboxylate carrier (oaa:akg), mitochondrial (OAAAKGtm)
   2-Oxoglutarate [mitochondria] + Oxaloacetate [cytosol] <-> 2-Oxoglutarate [cytosol] + Oxaloacetate [mitochondria]
   Genes: CRv4_Au5.s16.g6506.t1 [CRv4_Au5_DOT_s16_DOT_g6506_DOT_t1]

39. Dicarboxylate/tricarboxylate carrier (mal:oaa), mitochondrial (MALOAAtm)
   L-Malate [mitochondria] + Oxaloacetate [cytosol] <-> L-Malate [cytosol] + Oxaloacetate [mitochondria]
   Genes: CRv4_Au5.s16.g6506.t1 [CRv4_Au5_DOT_s16_DOT_g6506_DOT_t1]

40. Dicarboxylate/tricarboxylate carrier (mal:icit), mitochondrial (MALICITtm)
   Isocitrate [mitochondria] + L-Malate [cytosol] <-> Isocitrate [cytosol] + L-Malate [mitochondria]
   Genes: CRv4_Au5.s16.g6506.t1 [CRv4_Au5_DOT_s16_DOT_g6506_DOT_t1]

41. Dicarboxylate/tricarboxylate carrier (oaa:icit), mitochondrial (OAAICITtm)
   Isocitrate [mitochondria] + Oxaloacetate [cytosol] <-> Isocitrate [cytosol] + Oxaloacetate [mitochondria]
   Genes: CRv4_Au5.s16.g6506.t1 [CRv4_Au5_DOT_s16_DOT_g6506_DOT_t1]

42. mitochondrial basic amino acid transporter, orn for arg-L (ORNtm)
   L-Arginine [mitochondria] + L-Ornithine [cytosol] <-> L-Arginine [cytosol] + L-Ornithine [mitochondria]
   Genes: CRv4_Au5.s20.g8200.t1 [CRv4_Au5_DOT_s20_DOT_g8200_DOT_t1]

43. Phosphate carrier, mitochondrial (PIcm)
   Phosphate [cytosol] <-> Phosphate [mitochondria]
   Genes: CRv4_Au5.s3.g10596.t1 [CRv4_Au5_DOT_s3_DOT_g10596_DOT_t1]

44. Pi:Na+ symporter, mitochondrial (PINA1tm)
   Sodium [cytosol] + Phosphate [cytosol] <-> Sodium [mitochondria] + Phosphate [mitochondria]
   Genes: CRv4_Au5.s1.g2299.t1 [CRv4_Au5_DOT_s1_DOT_g2299_DOT_t1] or CRv4_Au5.s12.g2868.t1 [CRv4_Au5_DOT_s12_DOT_g2868_DOT_t1] or CRv4_Au5.s12.g2906.t1 [CRv4_Au5_DOT_s12_DOT_g2906_DOT_t1] or CRv4_Au5.s2.g9693.t1 [CRv4_Au5_DOT_s2_DOT_g9693_DOT_t1] or CRv4_Au5.s2.g9695.t1 [CRv4_Au5_DOT_s2_DOT_g9695_DOT_t1] or CRv4_Au5.s26.g9996.t1 [CRv4_Au5_DOT_s26_DOT_g9996_DOT_t1] or CRv4_Au5.s26.g9997.t1 [CRv4_Au5_DOT_s26_DOT_g9997_DOT_t1]

45. pantothentate transport, mitochondria (PNTORtm)
   (R)-Pantothenate [cytosol] <-> (R)-Pantothenate [mitochondria]

46. Proline/Na+ symporter, mitochondrial (PRONA1tm)
   Sodium [cytosol] + L-Proline [cytosol] <-> Sodium [mitochondria] + L-Proline [mitochondria]
   Genes: CRv4_Au5.s2.g9042.t1 [CRv4_Au5_DOT_s2_DOT_g9042_DOT_t1] or CRv4_Au5.s6.g12862.t1 [CRv4_Au5_DOT_s6_DOT_g12862_DOT_t1]

47. putrecine:proton symporter (irreversible), mitochondria (PTRCtmi)
   H+ [cytosol] + Putrescine [cytosol] -> H+ [mitochondria] + Putrescine [mitochondria]
   Genes: CRv4_Au5.s6.g13244.t1 [CRv4_Au5_DOT_s6_DOT_g13244_DOT_t1]

48. Selenite transport via diffusion, mitochondria (SELTtm)
   Selenite [cytosol] <-> Selenite [mitochondria]

49. Neutral amino acid transporter (ser-L), mitochondrial (SERNA1tm)
   Sodium [cytosol] + L-Serine [cytosol] <-> Sodium [mitochondria] + L-Serine [mitochondria]
   Genes: CRv4_Au5.s2.g9042.t1 [CRv4_Au5_DOT_s2_DOT_g9042_DOT_t1]

50. Sulfate:Na+ symporter, mitochondrial (SO4NA1tm)
   Sodium [cytosol] + Sulfate [cytosol] <-> Sodium [mitochondria] + Sulfate [mitochondria]
   Genes: CRv4_Au5.s10.g542.t1 [CRv4_Au5_DOT_s10_DOT_g542_DOT_t1] or CRv4_Au5.s10.g542.t2 [CRv4_Au5_DOT_s10_DOT_g542_DOT_t2] or CRv4_Au5.s12.g3125.t1 [CRv4_Au5_DOT_s12_DOT_g3125_DOT_t1]

51. spermidine:proton symporter (irreversible), mitochondria (SPMDtmi)
   H+ [cytosol] + Spermidine [cytosol] -> H+ [mitochondria] + Spermidine [mitochondria]
   Genes: CRv4_Au5.s6.g13244.t1 [CRv4_Au5_DOT_s6_DOT_g13244_DOT_t1]

52. spermidine:proton antiporter (reversible), mitochondria (SPMDtmr)
   H+ [mitochondria] + Spermidine [cytosol] <-> H+ [cytosol] + Spermidine [mitochondria]
   Genes: CRv4_Au5.s11.g2503.t1 [CRv4_Au5_DOT_s11_DOT_g2503_DOT_t1]

53. Neutral amino acid transporter (thr-L), mitochondrial (THRNA1tm)
   Sodium [cytosol] + L-Threonine [cytosol] <-> Sodium [mitochondria] + L-Threonine [mitochondria]
   Genes: CRv4_Au5.s2.g9042.t1 [CRv4_Au5_DOT_s2_DOT_g9042_DOT_t1]

54. Thiosulfate porter, mitochondria (TSULtm), EC 3.6.3.25
   ATP [cytosol] + H2O [cytosol] + Thiosulfate [cytosol] -> ADP [cytosol] + H+ [cytosol] + Phosphate [cytosol] + Thiosulfate [mitochondria]
   Genes: (CRv4_Au5.s6.g12536.t1 [CRv4_Au5_DOT_s6_DOT_g12536_DOT_t1] and CRv4_Au5.s7.g14404.t1 [CRv4_Au5_DOT_s7_DOT_g14404_DOT_t1]) or (CRv4_Au5.s6.g12536.t1 [CRv4_Au5_DOT_s6_DOT_g12536_DOT_t1] and CRv4_Au5.s14.g5398.t1 [CRv4_Au5_DOT_s14_DOT_g5398_DOT_t1]) or (CRv4_Au5.s6.g12536.t1 [CRv4_Au5_DOT_s6_DOT_g12536_DOT_t1] and CRv4_Au5.s6.g12873.t1 [CRv4_Au5_DOT_s6_DOT_g12873_DOT_t1])

55. udp intracellular transport, mitochondria (UDPtm)
   UDP [cytosol] <-> UDP [mitochondria]

56. Urate permease, mitochondrial (URATEtm)
   H+ [cytosol] + Urate [cytosol] <-> H+ [mitochondria] + Urate [mitochondria]
   Genes: CRv4_Au5.s10.g312.t1 [CRv4_Au5_DOT_s10_DOT_g312_DOT_t1] or CRv4_Au5.s10.g313.t1 [CRv4_Au5_DOT_s10_DOT_g313_DOT_t1] or CRv4_Au5.s10.g494.t1 [CRv4_Au5_DOT_s10_DOT_g494_DOT_t1] or CRv4_Au5.s10.g498.t2 [CRv4_Au5_DOT_s10_DOT_g498_DOT_t2]

57. Glutamate:gamma-aminobutyrate antiporter, mitochondrial irreversible (GLU4ABUTtmi)
   4-Aminobutanoate [cytosol] + L-Glutamate [mitochondria] -> 4-Aminobutanoate [mitochondria] + L-Glutamate [cytosol]
   Genes: CRv4_Au5.s6.g13244.t1 [CRv4_Au5_DOT_s6_DOT_g13244_DOT_t1]

58. Glutamate:Na+ symporter, mitochondrial (GLUNA1tm)
   L-Glutamate [cytosol] + Sodium [cytosol] <-> L-Glutamate [mitochondria] + Sodium [mitochondria]
   Genes: CRv4_Au5.s10.g767.t1 [CRv4_Au5_DOT_s10_DOT_g767_DOT_t1]

Genes: CRv4_Au5.s4.g11803.t1, CRv4_Au5.s1.g1126.t1, CRv4_Au5.s7.g14228.t1, CRv4_Au5.s12.g3233.t1, CRv4_Au5.s16.g6506.t1, CRv4_Au5.s2.g9042.t1, CRv4_Au5.s1.g1788.t1, CRv4_Au5.s7.g14019.t1, CRv4_Au5.s2.g9288.t1, CRv4_Au5.s10.g767.t1, CRv4_Au5.s19.g8092.t1, CRv4_Au5.s1.g1213.t1, CRv4_Au5.s3.g11354.t1, CRv4_Au5.s7.g14150.t1, CRv4_Au5.s6.g13244.t1, CRv4_Au5.s13.g4507.t1, CRv4_Au5.s17.g7007.t1, CRv4_Au5.s10.g33.t1, CRv4_Au5.s2.g9136.t1, CRv4_Au5.s16.g6479.t1, CRv4_Au5.s2.g9429.t1, CRv4_Au5.s16.g6362.t1, CRv4_Au5.s20.g8200.t1, CRv4_Au5.s3.g10596.t1, CRv4_Au5.s1.g2299.t1, CRv4_Au5.s12.g2868.t1, CRv4_Au5.s12.g2906.t1, CRv4_Au5.s2.g9693.t1, CRv4_Au5.s2.g9695.t1, CRv4_Au5.s26.g9996.t1, CRv4_Au5.s26.g9997.t1, CRv4_Au5.s6.g12862.t1, CRv4_Au5.s10.g542.t1, CRv4_Au5.s10.g542.t2, CRv4_Au5.s12.g3125.t1, CRv4_Au5.s11.g2503.t1, CRv4_Au5.s6.g12536.t1, CRv4_Au5.s7.g14404.t1, CRv4_Au5.s14.g5398.t1, CRv4_Au5.s6.g12873.t1, CRv4_Au5.s10.g312.t1, CRv4_Au5.s10.g313.t1, CRv4_Au5.s10.g494.t1, CRv4_Au5.s10.g498.t2